Pathway: Amino sugar and nucleotide sugar metabolism - Cyanobacterium endosymbiont of Epithemia clementina
KEGG pathway ceec00520
Organism: Cyanobacterium endosymbiont of Epithemia clementina (Prokaryotes > Bacteria > Cyanobacteriota > unclassified Cyanobacteria)
The steps and any description are KEGG's general ones. This genome's genes are matched to them by orthology.
Only part of this genome's gene assignments is listed here.
Class: Metabolism > Glycan biosynthesis and metabolism

[UDP-MurNAc biosynthesis, Fru-6P => UDP-MurNAc (module M00995, complete in this genome)]
1) D-Fructose 6-phosphate => D-Glucosamine 6-phosphate. L-Glutamine + D-Fructose 6-phosphate <=> L-Glutamate + D-Glucosamine 6-phosphate (R00768, EC 2.6.1.16). Catalysed by glutamine---fructose-6-phosphate transaminase (isomerizing): glmS (P3F56_06250).
2) D-Glucosamine 6-phosphate <=> alpha-D-Glucosamine 1-phosphate. alpha-D-Glucosamine 1-phosphate <=> D-Glucosamine 6-phosphate (R02060, EC 5.4.2.10). Catalysed by phosphoglucosamine mutase: glmM (P3F56_05815).
3) alpha-D-Glucosamine 1-phosphate => N-Acetyl-alpha-D-glucosamine 1-phosphate. Acetyl-CoA + alpha-D-Glucosamine 1-phosphate <=> CoA + N-Acetyl-alpha-D-glucosamine 1-phosphate (R05332, EC 2.3.1.157). Catalysed by bifunctional UDP-N-acetylglucosamine pyrophosphorylase / glucosamine-1-phosphate N-acetyltransferase: glmU (P3F56_07210).
4) N-Acetyl-alpha-D-glucosamine 1-phosphate => UDP-N-acetyl-alpha-D-glucosamine. UTP + N-Acetyl-alpha-D-glucosamine 1-phosphate <=> Diphosphate + UDP-N-acetyl-alpha-D-glucosamine (R00416, EC 2.7.7.23). Catalysed by bifunctional UDP-N-acetylglucosamine pyrophosphorylase / glucosamine-1-phosphate N-acetyltransferase: glmU.
5) UDP-N-acetyl-alpha-D-glucosamine => UDP-N-acetyl-3-(1-carboxyvinyl)-D-glucosamine. Phosphoenolpyruvate + UDP-N-acetyl-alpha-D-glucosamine <=> UDP-N-acetyl-3-(1-carboxyvinyl)-D-glucosamine + Orthophosphate (R00660, EC 2.5.1.7). Catalysed by UDP-N-acetylglucosamine 1-carboxyvinyltransferase: murA (P3F56_08410).
6) UDP-N-acetyl-3-(1-carboxyvinyl)-D-glucosamine => UDP-N-acetylmuramate. UDP-N-acetylmuramate + NAD+ <=> UDP-N-acetyl-3-(1-carboxyvinyl)-D-glucosamine + NADH + H+ (R03191, EC 1.3.1.98). Catalysed by UDP-N-acetylmuramate dehydrogenase: murB (P3F56_08545). Alternatively: UDP-N-acetylmuramate + NADP+ <=> UDP-N-acetyl-3-(1-carboxyvinyl)-D-glucosamine + NADPH + H+ (R03192, EC 1.3.1.98). Catalysed by UDP-N-acetylmuramate dehydrogenase: murB.

[UDP-Glc biosynthesis, Glc => UDP-Glc (module M00549, complete in this genome)]
1) alpha-D-Glucose => alpha-D-Glucose 6-phosphate. ATP + alpha-D-Glucose <=> ADP + alpha-D-Glucose 6-phosphate (R01786, EC 2.7.1.2). Catalysed by glucokinase: P3F56_09775; glucokinase: P3F56_08470.
2) alpha-D-Glucose 6-phosphate <=> D-Glucose 1-phosphate. D-Glucose 1-phosphate <=> alpha-D-Glucose 6-phosphate (R00959, EC 5.4.2.2). Catalysed by phosphoglucomutase: P3F56_00010.
3) D-Glucose 1-phosphate <=> UDP-glucose. Reaction R00289.

[GDP-Man biosynthesis, Fru-6P => GDP-Man (module M01000, complete in this genome)]
1) D-Fructose 6-phosphate <=> D-Mannose 6-phosphate. Reaction R00772.
2) D-Mannose 6-phosphate <=> D-Mannose 1-phosphate (R01818, EC 5.4.2.8). Catalysed by mannose-1-phosphate guanylyltransferase / phosphomannomutase: P3F56_05715.
3) D-Mannose 1-phosphate <=> GDP-mannose. GTP + D-Mannose 1-phosphate <=> Diphosphate + GDP-mannose (R00885, EC 2.7.7.13). Catalysed by mannose-1-phosphate guanylyltransferase: P3F56_03225; mannose-1-phosphate guanylyltransferase / phosphomannomutase: P3F56_05715.

[Further reactions]
- UDP-glucuronate => UDP-D-xylose. UDP-glucuronate <=> UDP-D-xylose + CO2 (R01384, EC 4.1.1.35). Catalysed by UDP-glucuronate decarboxylase: P3F56_03370.
- UDP-glucuronate <=> UDP-D-galacturonate (R01385, EC 5.1.3.6). Catalysed by UDP-glucuronate 4-epimerase: P3F56_01685.
- UDP-glucose <=> UDP-alpha-D-galactose (R00291, EC 5.1.3.2). Catalysed by UDP-glucose 4-epimerase: galE (P3F56_08705).
- UDP-N-acetyl-alpha-D-glucosamine <=> UDP-N-acetyl-D-mannosamine (R00420, EC 5.1.3.14). Catalysed by UDP-N-acetylglucosamine 2-epimerase (non-hydrolysing): wecB (P3F56_01215).
- N-Acetyl-D-glucosamine 6-phosphate => D-Glucosamine 6-phosphate. N-Acetyl-D-glucosamine 6-phosphate + H2O <=> D-Glucosamine 6-phosphate + Acetate (R02059, EC 3.5.1.25). Catalysed by N-acetylglucosamine-6-phosphate deacetylase: nagA (P3F56_04850).
- N-Acetylmuramic acid 6-phosphate <=> N-Acetyl-D-glucosamine 6-phosphate. (R)-Lactate + N-Acetyl-D-glucosamine 6-phosphate <=> N-Acetylmuramic acid 6-phosphate + H2O (R08555, EC 4.2.1.126). Catalysed by N-acetylmuramic acid 6-phosphate etherase: murQ (P3F56_07915).
- alpha-D-Glucose 6-phosphate <=> beta-D-Fructose 6-phosphate (R02740, EC 5.3.1.9). Catalysed by glucose-6-phosphate isomerase: P3F56_04905.
- alpha-D-Glucose 6-phosphate <=> D-Fructose 6-phosphate (R13199, EC 5.3.1.9). Catalysed by glucose-6-phosphate isomerase: P3F56_04905.
- UDP-glucose => UDP-6-sulfoquinovose. UDP-glucose + Sulfite <=> UDP-6-sulfoquinovose + H2O (R05775, EC 3.13.1.1). Catalysed by UDP-sulfoquinovose synthase: P3F56_06605.

[Modules complete in this genome]
- UDP-Glc biosynthesis, Glc => UDP-Glc (M00549)
- UDP-GlcNAc biosynthesis, prokaryotes, Fru-6P => UDP-GlcNAc (M00909)
- UDP-MurNAc biosynthesis, Fru-6P => UDP-MurNAc (M00995)
- UDP-GlcA/GalA biosynthesis, UDP-Glc => UDP-GlcA => UDP-GalA (M00999)
- GDP-Man biosynthesis, Fru-6P => GDP-Man (M01000)
